# Cardiolipin Biosynthesis CL(16:0/16:1(9Z)/22:5(4Z,7Z,10Z,13Z,16Z)/22:5(7Z,10Z,13Z,16Z,19Z)) (SMP0068542, PW069555)

Organism: Mus musculus
Category: Metabolic

## Summary
Cardiolipin (CL) is an important component of the inner mitochondrial membrane where it constitutes about 20% of the total lipid composition. It is essential for the optimal function of numerous enzymes that are involved in mitochondrial energy metabolism (Wikipedia). Cardiolipin biosynthesis occurs mainly in the mitochondria, but there also exists an alternative synthesis route for CDP-diacylglycerol that takes place in the endoplasmic reticulum. This second route may supplement this pathway. All membrane-localized enzymes are coloured dark green in the image. First, dihydroxyacetone phosphate (or glycerone phosphate) from glycolysis is used by the cytosolic enzyme glycerol-3-phosphate dehydrogenase [NAD(+)] to synthesize sn-glycerol 3-phosphate. Second, the mitochondrial outer membrane enzyme glycerol-3-phosphate acyltransferase esterifies an acyl-group to the sn-1 position of sn-glycerol 3-phosphate to form 1-acyl-sn-glycerol 3-phosphate (lysophosphatidic acid or LPA). Third, the enzyme 1-acyl-sn-glycerol-3-phosphate acyltransferase converts LPA into phosphatidic acid (PA or 1,2-diacyl-sn-glycerol 3-phosphate) by esterifying an acyl-group to the sn-2 position of the glycerol backbone. PA is then transferred to the inner mitochondrial membrane to continue cardiolipin synthesis. Fourth, magnesium-dependent phosphatidate cytidylyltransferase catalyzes the conversion of PA into CDP-diacylglycerol. Fifth, CDP-diacylglycerol--glycerol-3-phosphate 3-phosphatidyltransferase synthesizes phosphatidylglycerophosphate (PGP). Sixth, phosphatidylglycerophosphatase and protein-tyrosine phosphatase dephosphorylates PGP to form phosphatidylglycerol (PG). Last, cardiolipin synthase catalyzes the synthesis of cardiolipin by transferring a phosphatidyl group from a second CDP-diacylglycerol to PG. It requires a divalent metal cation cofactor.

## Reactions
1. NADH + Dihydroxyacetone phosphate + Hydrogen Ion => NAD + Glycerol 3-phosphate; enzyme: Glycerol-3-phosphate dehydrogenase [NAD(+)], cytoplasmic (Gpd1)
2. Palmityl-CoA + Glycerol 3-phosphate => Coenzyme A + LPA(16:0/0:0); enzyme: Glycerol-3-phosphate acyltransferase 1, mitochondrial (Gpam)
3. LPA(16:0/0:0) + Palmitoleyl-CoA => Coenzyme A + PA(16:0/16:1(9Z)); enzyme: 1-acyl-sn-glycerol-3-phosphate acyltransferase epsilon (Agpat5)
4. Transport: PA(16:0/16:1(9Z)) [Mitochondrial Outer Membrane] => PA(16:0/16:1(9Z)) [Mitochondrial Inner Membrane]
5. Cytidine triphosphate + PA(16:0/16:1(9Z)) => CDP-DG(16:0/16:1(9Z)) + Pyrophosphate; enzyme: Phosphatidate cytidylyltransferase 2 (Cds2); EC 2.7.7.41
6. CDP-DG(16:0/16:1(9Z)) + Glycerol 3-phosphate => PGP(16:0/16:1(9Z)) + Cytidine monophosphate; enzyme: CDP-diacylglycerol--glycerol-3-phosphate 3-phosphatidyltransferase, mitochondrial (Pgs1); EC 2.7.8.5
7. PGP(16:0/16:1(9Z)) + Water => PG(16:0/16:1(9Z)) + Phosphate; enzyme: Phosphatidylglycerophosphatase and protein-tyrosine phosphatase 1 (Ptpmt1)
8. PG(16:0/16:1(9Z)) + CDP-DG(22:5(4Z,7Z,10Z,13Z,16Z)/22:5(7Z,10Z,13Z,16Z,19Z)) => Cytidine monophosphate + CL(16:0/16:1(9Z)/22:5(4Z,7Z,10Z,13Z,16Z)/22:5(7Z,10Z,13Z,16Z,19Z)); enzyme: Cardiolipin synthase (CMP-forming) (Crls1)

## Linked pathways
Glycolysis via Dihydroxyacetone phosphate

## Proteins
Glycerol-3-phosphate acyltransferase 1, mitochondrial (Gpam, Q61586); Phosphatidylglycerophosphatase and protein-tyrosine phosphatase 1 (Ptpmt1, Q66GT5); CDP-diacylglycerol--glycerol-3-phosphate 3-phosphatidyltransferase, mitochondrial (Pgs1, Q8BHF7); Phosphatidate cytidylyltransferase 2 (Cds2, Q99L43); 1-acyl-sn-glycerol-3-phosphate acyltransferase epsilon (Agpat5, Q9D1E8); Cardiolipin synthase (CMP-forming) (Crls1, Q80ZM8); Glycerol-3-phosphate dehydrogenase [NAD(+)], cytoplasmic (Gpd1, P13707)

## Metabolites
CDP-DG(16:0/16:1(9Z)); CDP-DG(22:5(4Z,7Z,10Z,13Z,16Z)/22:5(7Z,10Z,13Z,16Z,19Z)); CL(16:0/16:1(9Z)/22:5(4Z,7Z,10Z,13Z,16Z)/22:5(7Z,10Z,13Z,16Z,19Z)); Coenzyme A; Cytidine monophosphate; Cytidine triphosphate; Dihydroxyacetone phosphate; Glycerol 3-phosphate; Hydrogen Ion; LPA(16:0/0:0); NAD; NADH; PA(16:0/16:1(9Z)); PG(16:0/16:1(9Z)); PGP(16:0/16:1(9Z)); Palmitoleyl-CoA; Palmityl-CoA; Phosphate; Pyrophosphate; Water